Path2Models BMID000000140493: Fructose and mannose metabolism
Organism: Methanocaldococcus jannaschii (strain ATCC 43067 / DSM 2661 / JAL-1 / JCM 10045 / NBRC 100440)
8 reactions and 7 genes.
The model assigns no subsystems; reactions are grouped by the KEGG pathway of their KEGG reaction, so a group may be only a fragment of its pathway. Arrows are two-way because the pipeline did not curate directions.

1. D-fructose-1,6-bisphosphate D-glyceraldehyde-3-phosphate-lyase (glycerone-phosphate-forming), EC 4.1.2.13
   D-fructofuranose 1,6-bisphosphate(4-) <=> D-glyceraldehyde 3-phosphate + glycerone phosphate  (intracellular)
   Genes: fbp [MJ_0299] or MJ_RS02115 [MJ_0400] or MJ_RS08455 [MJ_1585]

2. D-glyceraldehyde-3-phosphate aldose-ketose-isomerase, EC 5.3.1.1
   glycerone phosphate <=> D-glyceraldehyde 3-phosphate  (intracellular)
   Genes: tpiA [MJ_1528]

3. D-Fructose 1-phosphate D-glyceraldehyde-3-phosphate-lyase, EC 4.1.2.13
   D-glyceraldehyde + glycerone phosphate <=> D-fructofuranose 1-phosphate(2-)  (intracellular)
   Genes: fbp [MJ_0299] or MJ_RS02115 [MJ_0400] or MJ_RS08455 [MJ_1585]

4. L-Fuculose-1-phosphate lactaldehyde-lyase, EC 4.1.2.17
   (S)-lactaldehyde + glycerone phosphate <=> L-fuculose 1-phosphate(2-)  (intracellular)
   Genes: fucA [MJ_1418]

5. D-Fructose-1,6-bisphosphate 1-phosphohydrolase, EC 3.1.3.11
   H2O + D-fructofuranose 1,6-bisphosphate(4-) <=> beta-D-fructofuranose 6-phosphate(2-) + phosphate  (intracellular)
   Genes: fbp [MJ_0299] or pfkC [MJ_1604]

6. ATP:D-fructose-6-phosphate 1-phosphotransferase, EC 2.7.1.11
   H(+) + D-fructofuranose 1,6-bisphosphate(4-) + ADP <=> ATP + beta-D-fructofuranose 6-phosphate(2-)  (intracellular)
   Genes: fbp [MJ_0299] or pfkC [MJ_1604]

7. diphosphate:D-fructose-6-phosphate 1-phosphotransferase, EC 2.7.1.90
   H(+) + D-fructofuranose 1,6-bisphosphate(4-) + phosphate <=> diphosphate(3-) + beta-D-fructofuranose 6-phosphate(2-)  (intracellular)
   Genes: fbp [MJ_0299] or pfkC [MJ_1604]

8. D-mannose 6-phosphate 1,6-phosphomutase, EC 5.4.2.8
   alpha-D-mannose 1-phosphate(2-) <=> D-mannopyranose 6-phosphate(2-)  (intracellular)
   Genes: MJ_RS02110 [MJ_0399]

Genes: fbp, MJ_RS02115, MJ_RS08455, tpiA, pfkC, MJ_RS02110, fucA